Pantothenate and CoA biosynthesis in Paraprevotella clara
Subsystem of 454154.0 (lanl/friendlyNets), a genome-scale metabolic model of Paraprevotella clara. It holds 12 reactions and 6 genes.
The model file names no subsystems; reactions are grouped by the subsystem or pathway that their identifiers have in BiGG, VMH, KEGG or MetaCyc, so a group may be only a fragment of its pathway.

- PAN + ATP => ADP + H+ + 4-phosphopantothenate in the cytosol. ATP:pantothenate 4'-phosphotransferase (EC 2.7.1.33), encoded by WP_008627000.1.
- CTP + L-Cysteine + 4-phosphopantothenate => (R)-4'-Phosphopantothenoyl-L-cysteine + PPi + CMP + 2 H+ in the cytosol. (R)-4'-Phosphopantothenate:L-cysteine ligase (EC 6.3.2.5), encoded by WP_118145800.1.
- H+ + (R)-4'-Phosphopantothenoyl-L-cysteine => CO2 + Phosphopantetheine in the cytosol. N-[(R)-4'-Phosphopantothenoyl]-L-cysteine carboxy-lyase (EC 4.1.1.36), encoded by WP_118145800.1.
- Phosphopantetheine + ATP => PPi + Dephospho-CoA in the cytosol. ATP:pantetheine-4'-phosphate adenylyltransferase (EC 2.7.7.3), encoded by WP_008617490.1.
- Dephospho-CoA + ATP => ADP + CoA + H+ in the cytosol. ATP:dephospho-CoA 3'-phosphotransferase (EC 2.7.1.24), encoded by WP_008620742.1.
- ATP + L-Cysteine + 4-phosphopantothenate => PPi + AMP + 2 H+ + (R)-4'-Phosphopantothenoyl-L-cysteine in the cytosol. (R)-4'-Phosphopantothenate:L-cysteine ligase (EC 6.3.2.5, 6.3.2.51), encoded by WP_118145800.1.
- N-Pantothenoylcysteine + ATP => ADP + H+ + (R)-4'-Phosphopantothenoyl-L-cysteine in the cytosol. ATP:pantothenate 4'-phosphotransferase (EC 2.7.1.33), encoded by WP_008627000.1.
- Pantoate + NADP <=> 2-Dehydropantoate + NADPH + H+ in the cytosol. (R)-Pantoate:NADP+ 2-oxidoreductase (EC 1.1.1.169), encoded by WP_118147167.1.
- H2O + 3-Methyl-2-oxobutanoate + 5-10-Methylenetetrahydrofolate <=> Tetrahydrofolate + 2-Dehydropantoate in the cytosol. 5,10-Methylenetetrahydrofolate:3-methyl-2-oxobutanoate hydroxymethyltransferase (EC 2.1.2.11), encoded by WP_021979767.1.
- Pantetheine + ATP => ADP + H+ + Phosphopantetheine in the cytosol. ATP:pantothenate 4'-phosphotransferase (EC 2.7.1.33, 2.7.1.34), encoded by WP_008627000.1.
- 2,3-Dihydroxy-isovalerate => H2O + 3-Methyl-2-oxobutanoate in the cytosol. 2,3-Dihydroxy-3-methylbutanoate hydro-lyase (EC 4.2.1.9), no gene assigned.
- CoA + apo-ACP => Adenosine 3-5-bisphosphate + ACP in the cytosol. CoA:apo-[acyl-carrier-protein] pantetheinephosphotransferase (EC 2.7.8.-, 2.7.8.7), no gene assigned.